Pathway: Fatty acid biosynthesis - Yersinia pestis El Dorado
KEGG pathway ypl00061
Organism: Yersinia pestis El Dorado (Prokaryotes > Bacteria > Enterobacteria > Yersinia)
The steps and any description are KEGG's general ones. This genome's genes are matched to them by orthology.
Class: Metabolism > Lipid metabolism

[Fatty acid biosynthesis, elongation (module M00083, complete in this genome)]
(1) Acetyl-[acyl-carrier protein] + Malonyl-[acyl-carrier protein] => Acetoacetyl-[acp]. Acetyl-[acyl-carrier protein] + Malonyl-[acyl-carrier protein] <=> Acetoacetyl-[acp] + CO2 + Acyl-carrier protein (R04355, EC 2.3.1.179, 2.3.1.41). Catalysed by 3-oxoacyl-[acyl-carrier-protein] synthase I: fabB (CH46_2344), CH46_3670; 3-oxoacyl-[acyl-carrier-protein] synthase II: fabF (CH46_3523), CH46_3703.
(2) Acetoacetyl-[acp] <=> (3R)-3-Hydroxybutanoyl-[acyl-carrier protein]. (3R)-3-Hydroxybutanoyl-[acyl-carrier protein] + NADP+ <=> Acetoacetyl-[acp] + NADPH + H+ (R04533, EC 1.1.1.100). Catalysed by 3-oxoacyl-[acyl-carrier protein] reductase: fabG (CH46_3525), CH46_3669.
(3) (3R)-3-Hydroxybutanoyl-[acyl-carrier protein] <=> But-2-enoyl-[acyl-carrier protein]. (3R)-3-Hydroxybutanoyl-[acyl-carrier protein] <=> But-2-enoyl-[acyl-carrier protein] + H2O (R04428, EC 4.2.1.59). Catalysed by 3-hydroxyacyl-[acyl-carrier protein] dehydratase / trans-2-decenoyl-[acyl-carrier protein] isomerase: fabA (CH46_3696); 3-hydroxyacyl-[acyl-carrier-protein] dehydratase: CH46_3671, fabZ (CH46_4089).
(4) But-2-enoyl-[acyl-carrier protein] <=> Butyryl-[acp]. Butyryl-[acp] + NAD+ <=> But-2-enoyl-[acyl-carrier protein] + NADH + H+ (R04429, EC 1.3.1.9). Catalysed by enoyl-[acyl-carrier protein] reductase / trans-2-enoyl-CoA reductase (NAD+): CH46_944.
(5) Butyryl-[acp] + Malonyl-[acyl-carrier protein] => 3-Oxohexanoyl-[acp]. Butyryl-[acp] + Malonyl-[acyl-carrier protein] <=> 3-Oxohexanoyl-[acp] + CO2 + Acyl-carrier protein (R04952, EC 2.3.1.179, 2.3.1.41). Catalysed by 3-oxoacyl-[acyl-carrier-protein] synthase I: fabB, CH46_3670; 3-oxoacyl-[acyl-carrier-protein] synthase II: fabF, CH46_3703.
(6) 3-Oxohexanoyl-[acp] <=> (3R)-3-Hydroxyhexanoyl-[acyl-carrier protein]. (3R)-3-Hydroxyhexanoyl-[acyl-carrier protein] + NADP+ <=> 3-Oxohexanoyl-[acp] + NADPH + H+ (R04953, EC 1.1.1.100). Catalysed by 3-oxoacyl-[acyl-carrier protein] reductase: fabG, CH46_3669.
(7) (3R)-3-Hydroxyhexanoyl-[acyl-carrier protein] <=> trans-Hex-2-enoyl-[acp]. (3R)-3-Hydroxyhexanoyl-[acyl-carrier protein] <=> trans-Hex-2-enoyl-[acp] + H2O (R04954, EC 4.2.1.59). Catalysed by 3-hydroxyacyl-[acyl-carrier protein] dehydratase / trans-2-decenoyl-[acyl-carrier protein] isomerase: fabA; 3-hydroxyacyl-[acyl-carrier-protein] dehydratase: CH46_3671, fabZ.
(8) trans-Hex-2-enoyl-[acp] <=> Hexanoyl-[acp]. Hexanoyl-[acp] + NAD+ <=> trans-Hex-2-enoyl-[acp] + NADH + H+ (R04955, EC 1.3.1.9). Catalysed by enoyl-[acyl-carrier protein] reductase / trans-2-enoyl-CoA reductase (NAD+): CH46_944.
(9) Hexanoyl-[acp] + Malonyl-[acyl-carrier protein] => 3-Oxooctanoyl-[acp]. Hexanoyl-[acp] + Malonyl-[acyl-carrier protein] <=> 3-Oxooctanoyl-[acp] + CO2 + Acyl-carrier protein (R04957, EC 2.3.1.179, 2.3.1.41). Catalysed by 3-oxoacyl-[acyl-carrier-protein] synthase I: fabB, CH46_3670; 3-oxoacyl-[acyl-carrier-protein] synthase II: fabF, CH46_3703.
(10) 3-Oxooctanoyl-[acp] <=> (3R)-3-Hydroxyoctanoyl-[acyl-carrier protein]. (3R)-3-Hydroxyoctanoyl-[acyl-carrier protein] + NADP+ <=> 3-Oxooctanoyl-[acp] + NADPH + H+ (R04536, EC 1.1.1.100). Catalysed by 3-oxoacyl-[acyl-carrier protein] reductase: fabG, CH46_3669.
(11) (3R)-3-Hydroxyoctanoyl-[acyl-carrier protein] <=> trans-Oct-2-enoyl-[acp]. (3R)-3-Hydroxyoctanoyl-[acyl-carrier protein] <=> trans-Oct-2-enoyl-[acp] + H2O (R04537, EC 4.2.1.59). Catalysed by 3-hydroxyacyl-[acyl-carrier protein] dehydratase / trans-2-decenoyl-[acyl-carrier protein] isomerase: fabA; 3-hydroxyacyl-[acyl-carrier-protein] dehydratase: CH46_3671, fabZ.
(12) trans-Oct-2-enoyl-[acp] <=> Octanoyl-[acp]. Octanoyl-[acp] + NAD+ <=> trans-Oct-2-enoyl-[acp] + NADH + H+ (R04958, EC 1.3.1.9). Catalysed by enoyl-[acyl-carrier protein] reductase / trans-2-enoyl-CoA reductase (NAD+): CH46_944.
(13) Octanoyl-[acp] + Malonyl-[acyl-carrier protein] => 3-Oxodecanoyl-[acp]. Octanoyl-[acp] + Malonyl-[acyl-carrier protein] <=> 3-Oxodecanoyl-[acp] + CO2 + Acyl-carrier protein (R04960, EC 2.3.1.179, 2.3.1.41). Catalysed by 3-oxoacyl-[acyl-carrier-protein] synthase I: fabB, CH46_3670; 3-oxoacyl-[acyl-carrier-protein] synthase II: fabF, CH46_3703.
(14) 3-Oxodecanoyl-[acp] <=> (3R)-3-Hydroxydecanoyl-[acyl-carrier protein]. (3R)-3-Hydroxydecanoyl-[acyl-carrier protein] + NADP+ <=> 3-Oxodecanoyl-[acp] + NADPH (R04534, EC 1.1.1.100). Catalysed by 3-oxoacyl-[acyl-carrier protein] reductase: fabG, CH46_3669.
(15) (3R)-3-Hydroxydecanoyl-[acyl-carrier protein] <=> trans-Dec-2-enoyl-[acp]. (3R)-3-Hydroxydecanoyl-[acyl-carrier protein] <=> trans-Dec-2-enoyl-[acp] + H2O (R04535, EC 4.2.1.59). Catalysed by 3-hydroxyacyl-[acyl-carrier protein] dehydratase / trans-2-decenoyl-[acyl-carrier protein] isomerase: fabA; 3-hydroxyacyl-[acyl-carrier-protein] dehydratase: CH46_3671, fabZ.
(16) trans-Dec-2-enoyl-[acp] <=> Decanoyl-[acp]. Decanoyl-[acp] + NAD+ <=> trans-Dec-2-enoyl-[acp] + NADH + H+ (R04961, EC 1.3.1.9). Catalysed by enoyl-[acyl-carrier protein] reductase / trans-2-enoyl-CoA reductase (NAD+): CH46_944.
(17) Decanoyl-[acp] + Malonyl-[acyl-carrier protein] => 3-Oxododecanoyl-[acp]. Decanoyl-[acp] + Malonyl-[acyl-carrier protein] <=> 3-Oxododecanoyl-[acp] + CO2 + Acyl-carrier protein (R04963, EC 2.3.1.179, 2.3.1.41). Catalysed by 3-oxoacyl-[acyl-carrier-protein] synthase I: fabB, CH46_3670; 3-oxoacyl-[acyl-carrier-protein] synthase II: fabF, CH46_3703.
(18) 3-Oxododecanoyl-[acp] <=> (3R)-3-Hydroxydodecanoyl-[acyl-carrier protein]. (3R)-3-Hydroxydodecanoyl-[acyl-carrier protein] + NADP+ <=> 3-Oxododecanoyl-[acp] + NADPH + H+ (R04964, EC 1.1.1.100). Catalysed by 3-oxoacyl-[acyl-carrier protein] reductase: fabG, CH46_3669.
(19) (3R)-3-Hydroxydodecanoyl-[acyl-carrier protein] <=> trans-Dodec-2-enoyl-[acp]. (3R)-3-Hydroxydodecanoyl-[acyl-carrier protein] <=> trans-Dodec-2-enoyl-[acp] + H2O (R04965, EC 4.2.1.59). Catalysed by 3-hydroxyacyl-[acyl-carrier protein] dehydratase / trans-2-decenoyl-[acyl-carrier protein] isomerase: fabA; 3-hydroxyacyl-[acyl-carrier-protein] dehydratase: CH46_3671, fabZ.
(20) trans-Dodec-2-enoyl-[acp] <=> Dodecanoyl-[acyl-carrier protein]. Dodecanoyl-[acyl-carrier protein] + NAD+ <=> trans-Dodec-2-enoyl-[acp] + NADH + H+ (R04724, EC 1.3.1.9). Catalysed by enoyl-[acyl-carrier protein] reductase / trans-2-enoyl-CoA reductase (NAD+): CH46_944.
(21) Dodecanoyl-[acyl-carrier protein] + Malonyl-[acyl-carrier protein] => 3-Oxotetradecanoyl-[acp]. Dodecanoyl-[acyl-carrier protein] + Malonyl-[acyl-carrier protein] <=> 3-Oxotetradecanoyl-[acp] + CO2 + Acyl-carrier protein (R04726, EC 2.3.1.179, 2.3.1.41). Catalysed by 3-oxoacyl-[acyl-carrier-protein] synthase I: fabB, CH46_3670; 3-oxoacyl-[acyl-carrier-protein] synthase II: fabF, CH46_3703.
(22) 3-Oxotetradecanoyl-[acp] <=> (3R)-3-Hydroxytetradecanoyl-[acyl-carrier protein]. (3R)-3-Hydroxytetradecanoyl-[acyl-carrier protein] + NADP+ <=> 3-Oxotetradecanoyl-[acp] + NADPH + H+ (R04566, EC 1.1.1.100). Catalysed by 3-oxoacyl-[acyl-carrier protein] reductase: fabG, CH46_3669.
(23) (3R)-3-Hydroxytetradecanoyl-[acyl-carrier protein] <=> trans-Tetradec-2-enoyl-[acp]. (3R)-3-Hydroxytetradecanoyl-[acyl-carrier protein] <=> trans-Tetradec-2-enoyl-[acp] + H2O (R04568, EC 4.2.1.59). Catalysed by 3-hydroxyacyl-[acyl-carrier protein] dehydratase / trans-2-decenoyl-[acyl-carrier protein] isomerase: fabA; 3-hydroxyacyl-[acyl-carrier-protein] dehydratase: CH46_3671, fabZ.
(24) trans-Tetradec-2-enoyl-[acp] <=> Tetradecanoyl-[acp]. Tetradecanoyl-[acp] + NAD+ <=> trans-Tetradec-2-enoyl-[acp] + NADH + H+ (R04966, EC 1.3.1.9). Catalysed by enoyl-[acyl-carrier protein] reductase / trans-2-enoyl-CoA reductase (NAD+): CH46_944.
(25) Tetradecanoyl-[acp] + Malonyl-[acyl-carrier protein] => 3-Oxohexadecanoyl-[acp]. Tetradecanoyl-[acp] + Malonyl-[acyl-carrier protein] <=> 3-Oxohexadecanoyl-[acp] + CO2 + Acyl-carrier protein (R04968, EC 2.3.1.179, 2.3.1.41). Catalysed by 3-oxoacyl-[acyl-carrier-protein] synthase I: fabB, CH46_3670; 3-oxoacyl-[acyl-carrier-protein] synthase II: fabF, CH46_3703.
(26) 3-Oxohexadecanoyl-[acp] <=> (3R)-3-Hydroxypalmitoyl-[acyl-carrier protein]. (3R)-3-Hydroxypalmitoyl-[acyl-carrier protein] + NADP+ <=> 3-Oxohexadecanoyl-[acp] + NADPH + H+ (R04543, EC 1.1.1.100). Catalysed by 3-oxoacyl-[acyl-carrier protein] reductase: fabG, CH46_3669.
(27) (3R)-3-Hydroxypalmitoyl-[acyl-carrier protein] <=> trans-Hexadec-2-enoyl-[acp]. (3R)-3-Hydroxypalmitoyl-[acyl-carrier protein] <=> trans-Hexadec-2-enoyl-[acp] + H2O (R04544, EC 4.2.1.59). Catalysed by 3-hydroxyacyl-[acyl-carrier protein] dehydratase / trans-2-decenoyl-[acyl-carrier protein] isomerase: fabA; 3-hydroxyacyl-[acyl-carrier-protein] dehydratase: CH46_3671, fabZ.
(28) trans-Hexadec-2-enoyl-[acp] <=> Hexadecanoyl-[acp]. Hexadecanoyl-[acp] + NAD+ <=> trans-Hexadec-2-enoyl-[acp] + NADH + H+ (R04969, EC 1.3.1.9). Catalysed by enoyl-[acyl-carrier protein] reductase / trans-2-enoyl-CoA reductase (NAD+): CH46_944.

[Fatty acid biosynthesis, initiation (module M00082, complete in this genome)]
(1) Acetyl-CoA <=> Malonyl-CoA. ATP + Acetyl-CoA + HCO3- <=> ADP + Orthophosphate + Malonyl-CoA (R00742, EC 6.4.1.2). Catalysed by acetyl-CoA carboxylase, biotin carboxylase subunit: accC (CH46_1453); acetyl-CoA carboxylase carboxyl transferase subunit alpha: accA (CH46_4084); acetyl-CoA carboxylase carboxyl transferase subunit beta: accD (CH46_2333); acetyl-CoA carboxylase biotin carboxyl carrier protein: accB (CH46_1454).
(2) Malonyl-CoA => Malonyl-[acyl-carrier protein]. Malonyl-CoA + Acyl-carrier protein <=> CoA + Malonyl-[acyl-carrier protein] (R01626, EC 2.3.1.39). Catalysed by [acyl-carrier-protein] S-malonyltransferase: fabD (CH46_3526), pksC (CH46_3662).
(3) From the substrate of step 1: Acetyl-CoA => Acetyl-[acyl-carrier protein]. Reaction R01624. No gene is listed for this step.
(4) Acetyl-[acyl-carrier protein] + Malonyl-[acyl-carrier protein] => Acetoacetyl-[acp]. Reaction R04355 (fabB, CH46_3670, fabF, CH46_3703), as in step 1 of module M00083.
- Alternative to steps 3-4: Acetyl-CoA + Malonyl-[acyl-carrier protein] => Acetoacetyl-[acp]. Acetyl-CoA + Malonyl-[acyl-carrier protein] <=> Acetoacetyl-[acp] + CoA + CO2 (R10707, EC 2.3.1.180). Catalysed by 3-oxoacyl-[acyl-carrier-protein] synthase III: CH46_3137, CH46_3138, fabH (CH46_3527).

[Further reactions]
- Hexadecanoic acid => Palmitoyl-CoA. ATP + Hexadecanoic acid + CoA <=> AMP + Palmitoyl-CoA + Diphosphate (R01280, EC 6.2.1.3). Catalysed by long-chain-fatty-acid---CoA ligase: CH46_3036, CH46_377.
- Acyl-[acyl-carrier protein] + Malonyl-[acyl-carrier protein] => 3-Oxoacyl-[acyl-carrier protein]. Acyl-[acyl-carrier protein] + Malonyl-[acyl-carrier protein] <=> 3-Oxoacyl-[acyl-carrier protein] + CO2 + Acyl-carrier protein (R02768, EC 2.3.1.179, 2.3.1.41). Catalysed by 3-oxoacyl-[acyl-carrier-protein] synthase I: fabB, CH46_3670; 3-oxoacyl-[acyl-carrier-protein] synthase II: fabF, CH46_3703.
- 3-Oxoacyl-[acyl-carrier protein] <=> (3R)-3-Hydroxyacyl-[acyl-carrier protein]. (3R)-3-Hydroxyacyl-[acyl-carrier protein] + NADP+ <=> 3-Oxoacyl-[acyl-carrier protein] + NADPH + H+ (R02767, EC 1.1.1.100). Catalysed by 3-oxoacyl-[acyl-carrier protein] reductase: fabG, CH46_3669.
- (3R)-3-Hydroxyacyl-[acyl-carrier protein] <=> trans-2,3-Dehydroacyl-[acyl-carrier protein]. (3R)-3-Hydroxyacyl-[acyl-carrier protein] <=> trans-2,3-Dehydroacyl-[acyl-carrier protein] + H2O (R10208, EC 4.2.1.59). Catalysed by 3-hydroxyacyl-[acyl-carrier protein] dehydratase / trans-2-decenoyl-[acyl-carrier protein] isomerase: fabA; 3-hydroxyacyl-[acyl-carrier-protein] dehydratase: CH46_3671, fabZ.
- trans-2,3-Dehydroacyl-[acyl-carrier protein] <=> Acyl-[acyl-carrier protein]. Acyl-[acyl-carrier protein] + NAD+ <=> trans-2,3-Dehydroacyl-[acyl-carrier protein] + NADH + H+ (R01403, EC 1.3.1.9). Catalysed by enoyl-[acyl-carrier protein] reductase / trans-2-enoyl-CoA reductase (NAD+): CH46_944.
- Hexadecanoyl-[acp] + Malonyl-[acyl-carrier protein] => 3-Oxostearoyl-[acp]. Hexadecanoyl-[acp] + Malonyl-[acyl-carrier protein] <=> 3-Oxostearoyl-[acp] + Acyl-carrier protein + CO2 (R07762, EC 2.3.1.179, 2.3.1.41). Catalysed by 3-oxoacyl-[acyl-carrier-protein] synthase I: fabB, CH46_3670; 3-oxoacyl-[acyl-carrier-protein] synthase II: fabF, CH46_3703.
- 3-Oxostearoyl-[acp] <=> (3R)-3-Hydroxyoctadecanoyl-[acyl-carrier protein]. 3-Oxostearoyl-[acp] + NADPH + H+ <=> (3R)-3-Hydroxyoctadecanoyl-[acyl-carrier protein] + NADP+ (R07763, EC 1.1.1.100). Catalysed by 3-oxoacyl-[acyl-carrier protein] reductase: fabG, CH46_3669.
- (3R)-3-Hydroxyoctadecanoyl-[acyl-carrier protein] <=> (2E)-Octadecenoyl-[acp]. (3R)-3-Hydroxyoctadecanoyl-[acyl-carrier protein] <=> (2E)-Octadecenoyl-[acp] + H2O (R07764, EC 2.3.1.-, 4.2.1.-). Catalysed by 3-hydroxyacyl-[acyl-carrier-protein] dehydratase: CH46_3671, fabZ.
- trans-Dec-2-enoyl-[acp] <=> cis-Dec-3-enoyl-[acp] (R07639, EC 5.3.3.14). Catalysed by 3-hydroxyacyl-[acyl-carrier protein] dehydratase / trans-2-decenoyl-[acyl-carrier protein] isomerase: fabA.
- Long-chain fatty acid => Long-chain acyl-CoA. ATP + Long-chain fatty acid + CoA <=> AMP + Diphosphate + Long-chain acyl-CoA (R00390, EC 6.2.1.3). Catalysed by long-chain-fatty-acid---CoA ligase: CH46_3036, CH46_377.

[Other genes on the map]
- acpP (CH46_3524): acyl carrier protein [K02078]

[Compounds on the reference map, across all species]
Acetyl-CoA; Malonyl-CoA; Palmitoyl-CoA; Acyl-[acyl-carrier protein]; Acyl-carrier protein; Hexadecanoic acid; Malonate; Long-chain fatty acid; 3-Oxoacyl-[acyl-carrier protein]; trans-2,3-Dehydroacyl-[acyl-carrier protein]; (9Z)-Octadecenoic acid; Oleoyl-[acyl-carrier protein]; Malonyl-[acyl-carrier protein]; (3R)-3-Hydroxyacyl-[acyl-carrier protein]; Octadecanoic acid; Decanoic acid; Dodecanoic acid; Long-chain acyl-CoA; Acetyl-[acyl-carrier protein]; Octadecanoyl-[acyl-carrier protein]; cis-Dec-3-enoyl-[acp]; But-2-enoyl-[acyl-carrier protein]; (3R)-3-Hydroxybutanoyl-[acyl-carrier protein]; (3R)-3-Hydroxydecanoyl-[acyl-carrier protein]; (3R)-3-Hydroxyoctanoyl-[acyl-carrier protein]; (3R)-3-Hydroxypalmitoyl-[acyl-carrier protein]; (3R)-3-Hydroxytetradecanoyl-[acyl-carrier protein]; Dodecanoyl-[acyl-carrier protein]; Acetoacetyl-[acp]; Butyryl-[acp]; 3-Oxohexanoyl-[acp]; (3R)-3-Hydroxyhexanoyl-[acyl-carrier protein]; trans-Hex-2-enoyl-[acp]; Hexanoyl-[acp]; 3-Oxooctanoyl-[acp]; trans-Oct-2-enoyl-[acp]; Octanoyl-[acp]; 3-Oxodecanoyl-[acp]; trans-Dec-2-enoyl-[acp]; Decanoyl-[acp]; 3-Oxododecanoyl-[acp]; (3R)-3-Hydroxydodecanoyl-[acyl-carrier protein]; trans-Dodec-2-enoyl-[acp]; 3-Oxotetradecanoyl-[acp]; trans-Tetradec-2-enoyl-[acp]; Tetradecanoyl-[acp]; 3-Oxohexadecanoyl-[acp]; trans-Hexadec-2-enoyl-[acp]; Hexadecanoyl-[acp]; Octanoic acid; Tetradecanoic acid; (9Z)-Hexadecenoic acid; 3-Oxostearoyl-[acp]; (3R)-3-Hydroxyoctadecanoyl-[acyl-carrier protein]; (2E)-Octadecenoyl-[acp]; Hexadecenoyl-[acyl-carrier protein]; Long-chain acyl-[acyl-carrier protein]; n-7 Unsaturated acyl-[acyl-carrier protein]

[Modules complete in this genome]
- beta-Oxidation, acyl-CoA synthesis (M00086)
- Fatty acid biosynthesis, initiation (M00082)
- Fatty acid biosynthesis, elongation (M00083)

[Related pathways]
- Citrate cycle (TCA cycle); Fatty acid degradation; beta-Alanine metabolism; Glycerolipid metabolism; Glycerophospholipid metabolism; Pyruvate metabolism; Lipoic acid metabolism
